One subsystem of AGORA2 Helicobacter pylori R046Wa, a genome-scale metabolic model of Helicobacter pylori R046Wa, version 2.01: 7 reactions and 6 genes.
Reactions are grouped by the subsystem they have in other AGORA2 strains.

1. ATP:2-deoxy-5-hydroxymethylcytidine-5-diphosphate phosphotransferase
   2-Deoxy-5-hydroxymethylcytidine-5-diphosphate + ATP <-> 2-Deoxy-5-hydroxymethylcytidine-5-triphosphate + ADP  (cytoplasm)
   Genes: WP_000813747.1

2. Cytidine Deaminase, EC 3.5.4.5
   Cytidine + H2O + H+ -> Ammonium + Uridine  (cytoplasm)
   Genes: OUO_RS05005

3. Deoxycytidine Deaminase, EC 3.5.4.5
   Deoxycytidine + H2O + H+ -> Deoxyuridine + Ammonium  (cytoplasm)
   Genes: OUO_RS05005

4. DUTP Diphosphatase, EC 3.6.1.-, 3.6.1.23, 3.6.1.9
   dUTP + H2O -> dUMP + H+ + Diphosphate  (cytoplasm)
   Genes: WP_000694144.1 or OUO_RS04495

5. 5-Nucleotidase (dUMP), EC 3.1.3.5, 3.1.3.89
   dUMP + H2O -> Deoxyuridine + phosphate  (cytoplasm)
   Genes: OUO_RS04060

6. 5, 6-Dihydrouracil:NAD+ Oxidoreductase, EC 1.3.1.1
   5,6-dihydrouracil + NAD+ -> H+ + NADH + uracil  (cytoplasm)
   Genes: WP_000643539.1

7. 5, 6-Dihydrothymine:NAD+ Oxidoreductase, EC 1.3.1.1
   H+ + NADH + Thymine -> 5,6-dihydrothymine + NAD+  (cytoplasm)
   Genes: WP_000643539.1

Genes: WP_000813747.1, OUO_RS05005, WP_000694144.1, OUO_RS04495, OUO_RS04060, WP_000643539.1

Subsystem: Pyrimidine catabolism